SRR9205696.asm1 (Gibbons-Lab/2021_microbiome_course_data): Murein Biosynthesis
Organism: an organism or community that the file does not name
9 reactions and 5 genes.
The model file names no subsystems; reactions are grouped by the subsystem or pathway that their identifiers have in BiGG, VMH, KEGG or MetaCyc, so a group may be only a fragment of its pathway.

1. Murein D,D-carboxypeptidase (murein5p4p) (periplasm), EC 3.4.16.4
   H2O + Two linked disacharide pentapeptide and tetrapeptide murein units (uncrosslinked, middle of chain) => D-Alanine + Two linked disacharide tetrapeptide murein units (uncrosslinked, middle of chain)  (periplasm)

2. Murein polymerizing transglycosylase
   2 Undecaprenyl-diphospho-N-acetylmuramoyl-(N-acetylglucosamine)-L-ala-D-glu-meso-2,6-diaminopimeloyl-D-ala-D-ala [cytosol] => 2 H+ [cytosol] + Two linked disacharide pentapeptide murein units (uncrosslinked, middle of chain) [periplasm] + 2 Undecaprenyl diphosphate [cytosol]
   Genes: k141_14_414 or k141_35_215 or k141_55_40 or (k141_14_414 and k141_35_215) or (k141_35_215 and k141_55_40)

3. Murein crosslinking transpeptidase 1A:(A2pm->D-ala) (periplasm)
   Two linked disacharide pentapeptide murein units (uncrosslinked, middle of chain) => D-Alanine + Two disacharide linked murein units, pentapeptide crosslinked tetrapeptide (A2pm->D-ala) (middle of chain)  (periplasm)
   Genes: k141_14_414 or k141_35_216 or k141_44_133 or (k141_14_414 and k141_44_133)

4. Murein L,D-carboxypeptidase (murein5px4p) (periplasm), EC 3.4.17.13
   H2O + Two disacharide linked murein units, pentapeptide crosslinked tetrapeptide (A2pm->D-ala) (middle of chain) => D-Alanyl-D-alanine + Two disacharide linked murein units, tripeptide crosslinked tetrapeptide (A2pm->D-ala) (middle of chain)  (periplasm)

5. Murein crosslinking transpeptidase 1B:(A2pm->A2pm) (periplasm)
   Two linked disacharide pentapeptide murein units (uncrosslinked, middle of chain) => D-Alanyl-D-alanine + Two disacharide linked murein units, pentapeptide corsslinked tripeptide (A2pm->A2pm) (middle of chain)  (periplasm)
   Genes: k141_14_414 or k141_35_216 or k141_44_133

6. Murein L,D-carboxypeptidase (murein5px3p) (periplasm), EC 3.4.17.13
   H2O + Two disacharide linked murein units, pentapeptide corsslinked tripeptide (A2pm->A2pm) (middle of chain) => D-Alanyl-D-alanine + Two disacharide linked murein units, tripeptide crosslinked tripeptide (A2pm->A2pm) (middle of chain)  (periplasm)

7. Murein polymerizing transglycosylase 2 (three linked units)
   Two linked disacharide pentapeptide murein units (uncrosslinked, middle of chain) [periplasm] + Undecaprenyl-diphospho-N-acetylmuramoyl-(N-acetylglucosamine)-L-ala-D-glu-meso-2,6-diaminopimeloyl-D-ala-D-ala [cytosol] => H+ [cytosol] + Three linked disacharide pentapeptide murein units (uncrosslinked, middle of chain) [periplasm] + Undecaprenyl diphosphate [cytosol]
   Genes: k141_14_414 or k141_35_215 or k141_55_40 or (k141_14_414 and k141_35_215) or (k141_35_215 and k141_55_40)

8. Murein crosslinking transpeptidase 1A:(A2pm->D-ala) (periplasm)
   Three linked disacharide pentapeptide murein units (uncrosslinked, middle of chain) => 2 D-Alanine + Three disacharide linked murein units (pentapeptide crosslinked tetrapeptide (A2pm->D-ala) tetrapeptide corsslinked tetrapeptide (A2pm->D-ala)) (middle of chain)  (periplasm)
   Genes: k141_14_414 or k141_35_216 or k141_44_133 or (k141_14_414 and k141_44_133)

9. Murein D,D-carboxypeptidase (murein5px4px4p) (periplasm), EC 3.4.16.4
   H2O + Three disacharide linked murein units (pentapeptide crosslinked tetrapeptide (A2pm->D-ala) tetrapeptide corsslinked tetrapeptide (A2pm->D-ala)) (middle of chain) => D-Alanine + Three disacharide linked murein units (tetrapeptide crosslinked tetrapeptide (A2pm->D-ala) & tetrapeptide corsslinked tetrapeptide (A2pm->D-ala)) (middle of chain)  (periplasm)

Genes: k141_14_414, k141_35_216, k141_44_133, k141_35_215, k141_55_40